TCA Cycle in an organism or community that the file does not name
Subsystem of 2016_01_18_meoh_models (marichards/methanococcus), a genome-scale metabolic model of an organism or community that the file does not name. It holds 4 reactions and 9 genes.

1. Dihydrolipoamide:NAD+ oxidoreductase, EC 1.8.1.4
   NAD + Dihydrolipoamide <-> H+ + NADH + Lipoamide  (cytosol)
   Genes: mmp1332

2. (S)-Malate hydro-lyase, EC 4.2.1.2
   L-Malate <-> Fumarate + H2O  (cytosol)
   Genes: mmp0130 or mmp1548

3. Succinate:CoA ligase (ADP-forming), EC 6.2.1.4, 6.2.1.5
   CoA + Succinate + ATP <-> Phosphate + ADP + Succinyl-CoA  (cytosol)
   Genes: mmp1105 and mmp0955

4. 2-oxoglutarate synthase (rev), EC 1.2.7.3
   H+ + CO2 + Reducedferredoxin + Succinyl-CoA <-> CoA + 2-Oxoglutarate + Oxidizedferredoxin  (cytosol)
   Genes: mmp1687 and mmp1316 and mmp0003 and mmp1315

Genes: mmp1332, mmp0130, mmp1548, mmp1105, mmp0955, mmp1687, mmp1316, mmp0003, mmp1315